A KEGG organism pathway
Organism: Liquorilactobacillus hordei (Prokaryotes > Bacteria > Bacilli > Liquorilactobacillus) (part 3 of 5)
Genes are placed on KEGG's reference pathway by orthology. The organism may not use every step.

## Reaction sequence 33 (genes listed for only part of it)
Step 5: Enoylglutaryl-[acp] methyl ester <=> Glutaryl-[acp] methyl ester. Enoylglutaryl-[acp] methyl ester + NADPH + H+ <=> Glutaryl-[acp] methyl ester + NADP+ (R10118, EC 1.3.1.10). Catalysed by enoyl-[acyl-carrier protein] reductase I: BSQ49_03645.
Step 6: Glutaryl-[acp] methyl ester <=> 3-Ketopimeloyl-[acp] methyl ester. Glutaryl-[acp] methyl ester + Malonyl-[acyl-carrier protein] <=> 3-Ketopimeloyl-[acp] methyl ester + CO2 + Acyl-carrier protein (R10119, EC 2.3.1.179). Catalysed by 3-oxoacyl-[acyl-carrier-protein] synthase II: BSQ49_03615.
Step 7: 3-Ketopimeloyl-[acp] methyl ester <=> 3-Hydroxypimeloyl-[acp] methyl ester. 3-Ketopimeloyl-[acp] methyl ester + NADPH + H+ <=> 3-Hydroxypimeloyl-[acp] methyl ester + NADP+ (R10120, EC 1.1.1.100). Catalysed by 3-oxoacyl-[acyl-carrier protein] reductase: BSQ49_03350, BSQ49_03610.
Step 8: 3-Hydroxypimeloyl-[acp] methyl ester <=> Enoylpimeloyl-[acp] methyl ester. 3-Hydroxypimeloyl-[acp] methyl ester <=> Enoylpimeloyl-[acp] methyl ester + H2O (R10121, EC 4.2.1.59). Catalysed by 3-hydroxyacyl-[acyl-carrier-protein] dehydratase: BSQ49_03585, BSQ49_03625.
Step 9: Enoylpimeloyl-[acp] methyl ester <=> Pimeloyl-[acyl-carrier protein] methyl ester. Enoylpimeloyl-[acp] methyl ester + NADPH + H+ <=> Pimeloyl-[acyl-carrier protein] methyl ester + NADP+ (R10122, EC 1.3.1.10). Catalysed by enoyl-[acyl-carrier protein] reductase I: BSQ49_03645.
Step 10: Pimeloyl-[acyl-carrier protein] methyl ester <=> Pimeloyl-[acyl-carrier protein]. Reaction R09725. No gene is listed for this step.

## Reaction sequence 34
Step 1: L-Glutamine <=> Carbamoyl phosphate. 2 ATP + L-Glutamine + HCO3- + H2O <=> 2 ADP + Orthophosphate + L-Glutamate + Carbamoyl phosphate (R00575, EC 6.3.5.5). Catalysed by carbamoyl-phosphate synthase large subunit: BSQ49_03965; carbamoyl-phosphate synthase small subunit: BSQ49_03960.
Step 2: Carbamoyl phosphate <=> N-Carbamoyl-L-aspartate. Carbamoyl phosphate + L-Aspartate <=> Orthophosphate + N-Carbamoyl-L-aspartate (R01397, EC 2.1.3.2). Catalysed by aspartate carbamoyltransferase catalytic subunit: BSQ49_03950.
Step 3: N-Carbamoyl-L-aspartate <=> (S)-Dihydroorotate. (S)-Dihydroorotate + H2O <=> N-Carbamoyl-L-aspartate (R01993, EC 3.5.2.3). Catalysed by dihydroorotase: BSQ49_03955.
Step 4: (S)-Dihydroorotate <=> Orotate. (S)-Dihydroorotate + NAD+ <=> Orotate + H+ + NADH (R01869, EC 1.3.1.14). Catalysed by dihydroorotate dehydrogenase (NAD+) catalytic subunit: BSQ49_03970.
Step 5: Orotate + 5-Phospho-alpha-D-ribose 1-diphosphate <=> Orotidine 5'-phosphate. Orotidine 5'-phosphate + Diphosphate <=> Orotate + 5-Phospho-alpha-D-ribose 1-diphosphate (R01870, EC 2.4.2.10). Catalysed by orotate phosphoribosyltransferase: BSQ49_03980.
Step 6: Orotidine 5'-phosphate <=> UMP. Orotidine 5'-phosphate <=> UMP + CO2 (R00965, EC 4.1.1.23). Catalysed by orotidine-5'-phosphate decarboxylase: BSQ49_03975.

## Reaction sequence 35 (genes listed for only part of it)
Step 1: Acetyl-CoA <=> Acetoacetyl-CoA. Reaction R00238. No gene is listed for this step.
Step 2: Acetoacetyl-CoA + Acetyl-CoA <=> (S)-3-Hydroxy-3-methylglutaryl-CoA. (S)-3-Hydroxy-3-methylglutaryl-CoA + CoA <=> Acetyl-CoA + H2O + Acetoacetyl-CoA (R01978, EC 2.3.3.10). Catalysed by hydroxymethylglutaryl-CoA synthase: BSQ49_04555.
Step 3: (S)-3-Hydroxy-3-methylglutaryl-CoA <=> (R)-Mevalonate. Reaction R02082. No gene is listed for this step.
Step 4: (R)-Mevalonate <=> (R)-5-Phosphomevalonate. ATP + (R)-Mevalonate <=> ADP + (R)-5-Phosphomevalonate (R02245, EC 2.7.1.36). Catalysed by mevalonate kinase: BSQ49_04790.
Step 5: (R)-5-Phosphomevalonate <=> (R)-5-Diphosphomevalonate. ATP + (R)-5-Phosphomevalonate <=> ADP + (R)-5-Diphosphomevalonate (R03245, EC 2.7.4.2). Catalysed by phosphomevalonate kinase: BSQ49_04780.
Step 6: (R)-5-Diphosphomevalonate <=> Isopentenyl diphosphate. ATP + (R)-5-Diphosphomevalonate <=> ADP + Orthophosphate + Isopentenyl diphosphate + CO2 (R01121, EC 4.1.1.33). Catalysed by diphosphomevalonate decarboxylase: BSQ49_04785.
Step 7: Isopentenyl diphosphate <=> Dimethylallyl diphosphate (R01123, EC 5.3.3.2). Catalysed by isopentenyl-diphosphate Delta-isomerase: BSQ49_04775.

## Reaction sequence 36 (genes listed for only part of it)
Step 1: L-Histidine <=> Urocanate. L-Histidine <=> Urocanate + Ammonia (R01168, EC 4.3.1.3). Catalysed by histidine ammonia-lyase: BSQ49_10150.
Step 2: Urocanate <=> 4-Imidazolone-5-propanoate. 4-Imidazolone-5-propanoate <=> Urocanate + H2O (R02914, EC 4.2.1.49). Catalysed by urocanate hydratase: BSQ49_10120.
Step 3: 4-Imidazolone-5-propanoate <=> N-Formimino-L-glutamate. 4-Imidazolone-5-propanoate + H2O <=> N-Formimino-L-glutamate (R02288, EC 3.5.2.7). Catalysed by imidazolonepropionase: BSQ49_10115.
Step 4: N-Formimino-L-glutamate <=> N-Formyl-L-glutamate. Reaction R02286. No gene is listed for this step.
Step 5: N-Formyl-L-glutamate <=> L-Glutamate. Reaction R00525. No gene is listed for this step.

## Reaction sequence 37 (genes listed for only part of it)
Step 1: Pyruvate <=> (R)-2-Methylmalate. Reaction R07399. No gene is listed for this step.
Step 2: (R)-2-Methylmalate <=> 2-Methylmaleate. (R)-2-Methylmalate <=> 2-Methylmaleate + H2O (R03896, EC 4.2.1.35). Catalysed by 3-isopropylmalate/(R)-2-methylmalate dehydratase large subunit: BSQ49_09225; 3-isopropylmalate/(R)-2-methylmalate dehydratase small subunit: BSQ49_09220.
Step 3: 2-Methylmaleate <=> D-erythro-3-Methylmalate. 2-Methylmaleate + H2O <=> D-erythro-3-Methylmalate (R03898, EC 4.2.1.35). Catalysed by 3-isopropylmalate/(R)-2-methylmalate dehydratase large subunit: BSQ49_09225; 3-isopropylmalate/(R)-2-methylmalate dehydratase small subunit: BSQ49_09220.
Step 4: D-erythro-3-Methylmalate <=> 2-Oxobutanoate. 2-Oxobutanoate + CO2 + NADH + H+ <=> D-erythro-3-Methylmalate + NAD+ (R00994, EC 1.1.1.85). Catalysed by 3-isopropylmalate dehydrogenase: BSQ49_09230.

## Reaction sequence 38 (genes listed for only part of it)
Step 1: L-Methionine <=> S-Adenosyl-L-methionine. Orthophosphate + Diphosphate + S-Adenosyl-L-methionine <=> ATP + L-Methionine + H2O (R00177, EC 2.5.1.6). Catalysed by S-adenosylmethionine synthetase: BSQ49_08065.
Step 2: S-Adenosyl-L-methionine <=> S-Adenosyl-L-homocysteine. Reaction R10404. No gene is listed for this step.
Step 3: S-Adenosyl-L-homocysteine <=> S-Ribosyl-L-homocysteine. S-Adenosyl-L-homocysteine + H2O <=> S-Ribosyl-L-homocysteine + Adenine (R00194, EC 3.2.2.9). Catalysed by adenosylhomocysteine nucleosidase: BSQ49_07420.
Step 4: S-Ribosyl-L-homocysteine <=> L-Homocysteine. S-Ribosyl-L-homocysteine <=> (S)-4,5-Dihydroxypentane-2,3-dione + L-Homocysteine (R01291, EC 4.4.1.21). Catalysed by S-ribosylhomocysteine lyase: BSQ49_03120, BSQ49_09640.
Step 5: L-Homocysteine <=> L-Cystathionine. Reaction R10305. No gene is listed for this step.
Step 6: L-Cystathionine <=> L-Cysteine. Reaction R01001. No gene is listed for this step.

## Reaction sequence 39 (genes listed for only part of it)
Step 1: 3-Phospho-D-glycerate <=> 3-Phosphonooxypyruvate. 3-Phospho-D-glycerate + NAD+ <=> 3-Phosphonooxypyruvate + NADH + H+ (R01513, EC 1.1.1.95). Catalysed by D-3-phosphoglycerate dehydrogenase / 2-oxoglutarate reductase: BSQ49_00820, BSQ49_08860, BSQ49_09040, BSQ49_11115.
Step 2: 3-Phosphonooxypyruvate <=> O-Phospho-L-serine. O-Phospho-L-serine + 2-Oxoglutarate <=> 3-Phosphonooxypyruvate + L-Glutamate (R04173, EC 2.6.1.52). Catalysed by phosphoserine aminotransferase: BSQ49_11120.
Step 3: O-Phospho-L-serine <=> L-Serine. Reaction R00582. No gene is listed for this step.

## Further reactions
Catechol <=> 2-Hydroxymuconate semialdehyde. Catechol + Oxygen <=> 2-Hydroxymuconate semialdehyde (R00816, EC 1.13.11.2). Catalysed by catechol 2,3-dioxygenase: BSQ49_10685.
2-Hydroxymuconate <=> gamma-Oxalocrotonate (R03966, EC 5.3.2.6). Catalysed by 4-oxalocrotonate tautomerase: BSQ49_04735.
Acetaldehyde <=> Acetyl-CoA. Acetaldehyde + CoA + NAD+ <=> Acetyl-CoA + NADH + H+ (R00228, EC 1.2.1.10). Catalysed by acetaldehyde dehydrogenase / alcohol dehydrogenase: BSQ49_09535.
4-Methylcatechol <=> 2-Hydroxy-5-methyl-cis,cis-muconic semialdehyde. 4-Methylcatechol + Oxygen <=> 2-Hydroxy-5-methyl-cis,cis-muconic semialdehyde (R05295, EC 1.13.11.2). Catalysed by catechol 2,3-dioxygenase: BSQ49_10685.
2-Hydroxy-5-methyl-cis,cis-muconate <=> 2-Oxo-5-methyl-cis-muconate (R05389, EC 5.3.2.6). Catalysed by 4-oxalocrotonate tautomerase: BSQ49_04735.
Pyruvate <=> Oxaloacetate. ATP + Pyruvate + HCO3- <=> ADP + Orthophosphate + Oxaloacetate (R00344, EC 6.4.1.1). Catalysed by pyruvate carboxylase: BSQ49_07335.
(R)-3-Hydroxybutanoyl-CoA <=> Crotonoyl-CoA. (R)-3-Hydroxybutanoyl-CoA <=> Crotonoyl-CoA + H2O (R03027, EC 4.2.1.55). Catalysed by 3-hydroxybutyryl-CoA dehydratase: BSQ49_07935.
2-Oxoglutarate <=> L-Glutamate. L-Glutamate + NADP+ + H2O <=> 2-Oxoglutarate + Ammonia + NADPH + H+ (R00248, EC 1.4.1.13). Catalysed by glutamate synthase (NADPH) large chain: BSQ49_11355; glutamate synthase (NADPH) small chain: BSQ49_11350.
Dihydropteroate <=> Dihydrofolate. ATP + Dihydropteroate + L-Glutamate <=> ADP + Orthophosphate + Dihydrofolate (R02237, EC 6.3.2.12, 6.3.2.17). Catalysed by dihydrofolate synthase / folylpolyglutamate synthase: BSQ49_04660.
Dihydrofolate <=> Tetrahydrofolate. Tetrahydrofolate + NAD+ <=> Dihydrofolate + NADH + H+ (R00936, EC 1.5.1.3). Catalysed by dihydrofolate reductase: BSQ49_06330.
Dihydrofolate <=> Tetrahydrofolate. Tetrahydrofolate + NADP+ <=> Dihydrofolate + NADPH + H+ (R00939, EC 1.5.1.3). Catalysed by dihydrofolate reductase: BSQ49_06330.
5'-Methylthioadenosine <=> 5-Methylthio-D-ribose. 5'-Methylthioadenosine + H2O <=> Adenine + 5-Methylthio-D-ribose (R01401, EC 3.2.2.9). Catalysed by adenosylhomocysteine nucleosidase: BSQ49_07420.
5-Oxopentanoate <=> Glutarate. 5-Oxopentanoate + NAD+ + H2O <=> Glutarate + NADH + H+ (R02401, EC 1.2.1.20). Catalysed by succinate-semialdehyde dehydrogenase / glutarate-semialdehyde dehydrogenase: BSQ49_00475, BSQ49_08910, BSQ49_09755.
L-2-Aminoadipate <=> 2-Oxoadipate. L-2-Aminoadipate + 2-Oxoglutarate <=> 2-Oxoadipate + L-Glutamate (R01939, EC 2.6.1.39). Catalysed by 2-aminoadipate transaminase: BSQ49_03510, BSQ49_05890.
Hydroxypyruvate <=> D-Glycerate. D-Glycerate + NAD+ <=> Hydroxypyruvate + NADH + H+ (R01388, EC 1.1.1.29). Catalysed by glycerate dehydrogenase: BSQ49_11500.
D-Glycerate <=> 2-Phospho-D-glycerate. D-Glycerate + ATP <=> 2-Phospho-D-glycerate + ADP (R08572, EC 2.7.1.165). Catalysed by glycerate 2-kinase: BSQ49_08895.
L-Glutamate <=> L-Glutamyl-tRNA(Glu). tRNA(Glu) + L-Glutamate + ATP <=> L-Glutamyl-tRNA(Glu) + Diphosphate + AMP (R05578, EC 6.1.1.24). Catalysed by nondiscriminating glutamyl-tRNA synthetase: BSQ49_02770.
Uroporphyrinogen III <=> Coproporphyrinogen III. Uroporphyrinogen III <=> Coproporphyrinogen III + 4 CO2 (R03197, EC 4.1.1.37). Catalysed by uroporphyrinogen decarboxylase: BSQ49_09445.
Protoporphyrin <=> Heme. Protoporphyrin + Fe2+ <=> Heme + 2 H+ (R00310, EC 4.98.1.1). Catalysed by protoporphyrin/coproporphyrin ferrochelatase: BSQ49_10305.
Glycolate + Oxygen <=> Glyoxylate + Hydrogen peroxide (R00475, EC 1.1.3.15). Catalysed by glycolate dehydrogenase FAD-linked subunit: BSQ49_10295.
Glyoxylate + L-Glutamate <=> 2-Oxoglutarate + Glycine. Glycine + 2-Oxoglutarate <=> Glyoxylate + L-Glutamate (R00372, EC 2.6.1.-). Catalysed by 2-aminoadipate transaminase: BSQ49_03510, BSQ49_05890.
Glyoxylate <=> Glycine. L-Alanine + Glyoxylate <=> Pyruvate + Glycine (R00369, EC 2.6.1.-). Catalysed by 2-aminoadipate transaminase: BSQ49_03510, BSQ49_05890.
Glycine <=> Ammonia. Glycine + Tetrahydrofolate + NAD+ <=> 5,10-Methylenetetrahydrofolate + Ammonia + CO2 + NADH + H+ (R01221, EC 1.4.1.27). Catalysed by dihydrolipoyl dehydrogenase: BSQ49_00280, BSQ49_09695.
5-Amino-6-(5'-phospho-D-ribitylamino)uracil <=> 5-Amino-6-(1-D-ribitylamino)uracil. 5-Amino-6-(5'-phospho-D-ribitylamino)uracil + H2O <=> 5-Amino-6-(1-D-ribitylamino)uracil + Orthophosphate (R07280, EC 3.1.3.104). Catalysed by 5-amino-6-(5-phospho-D-ribitylamino)uracil phosphatase: BSQ49_04750.
Riboflavin <=> FMN. ATP + Riboflavin <=> ADP + FMN (R00549, EC 2.7.1.26). Catalysed by riboflavin kinase / FMN adenylyltransferase: BSQ49_06670.
FMN <=> FAD. ATP + FMN <=> Diphosphate + FAD (R00161, EC 2.7.7.2). Catalysed by riboflavin kinase / FMN adenylyltransferase: BSQ49_06670.
Adenylyl-[sulfur-carrier protein] <=> Thiocarboxy-[sulfur-carrier protein]. [Enzyme]-S-sulfanylcysteine + Adenylyl-[sulfur-carrier protein] + Reduced acceptor <=> AMP + Thiocarboxy-[sulfur-carrier protein] + [Enzyme]-cysteine + Acceptor (R07461, EC 2.8.1.4). Catalysed by tRNA uracil 4-sulfurtransferase: BSQ49_04640.
2-Methoxy-6-all-trans-polyprenyl-1,4-benzoquinol <=> 5-Methoxy-2-methyl-3-(all-trans-polyprenyl)benzene-1,4-diol. S-Adenosyl-L-methionine + 2-Methoxy-6-all-trans-polyprenyl-1,4-benzoquinol <=> S-Adenosyl-L-homocysteine + 5-Methoxy-2-methyl-3-(all-trans-polyprenyl)benzene-1,4-diol (R09737, EC 2.1.1.201). Catalysed by demethylmenaquinone methyltransferase / 2-methoxy-6-polyprenyl-1,4-benzoquinol methylase: BSQ49_10450.
UDP-glucose <=> UDP-glucuronate. UDP-glucose + H2O + 2 NAD+ <=> UDP-glucuronate + 2 NADH + 2 H+ (R00286, EC 1.1.1.22). Catalysed by UDPglucose 6-dehydrogenase: BSQ49_04655.
4-Methylbenzyl alcohol <=> p-Tolualdehyde. 4-Methylbenzyl alcohol + NAD+ <=> p-Tolualdehyde + NADH + H+ (R05282, EC 1.1.1.90). Catalysed by aryl-alcohol dehydrogenase: BSQ49_10820.
2-Methylbenzyl alcohol <=> 2-Methylbenzaldehyde. 2-Methylbenzyl alcohol + NAD+ <=> 2-Methylbenzaldehyde + NADH + H+ (R05348, EC 1.1.1.90). Catalysed by aryl-alcohol dehydrogenase: BSQ49_10820.
3-Methylbenzyl alcohol <=> 3-Methylbenzaldehyde. 3-Methylbenzyl alcohol + NAD+ <=> 3-Methylbenzaldehyde + NADH + H+ (R05347, EC 1.1.1.90). Catalysed by aryl-alcohol dehydrogenase: BSQ49_10820.
Coproporphyrin III <=> Fe-coproporphyrin III. Fe-coproporphyrin III + 2 H+ <=> Coproporphyrin III + Fe2+ (R11329, EC 4.99.1.9). Catalysed by protoporphyrin/coproporphyrin ferrochelatase: BSQ49_10305.
Nicotinate D-ribonucleotide <=> Deamino-NAD+. ATP + Nicotinate D-ribonucleotide <=> Diphosphate + Deamino-NAD+ (R03005, EC 2.7.7.18). Catalysed by nicotinate-nucleotide adenylyltransferase: nadD (BSQ49_07860).
Deamino-NAD+ <=> NAD+. ATP + Deamino-NAD+ + Ammonia <=> AMP + Diphosphate + NAD+ (R00189, EC 6.3.1.5). Catalysed by NAD+ synthase: BSQ49_02690.
Oxaloacetate + Propanoyl-CoA <=> 2-Methylcitrate. 2-Methylcitrate + CoA <=> Propanoyl-CoA + Oxaloacetate + H2O (R00931, EC 2.3.3.5). Catalysed by 2-methylcitrate synthase: BSQ49_09310.
(Z)-But-2-ene-1,2,3-tricarboxylate <=> (2S,3R)-3-Hydroxybutane-1,2,3-tricarboxylate. (2S,3R)-3-Hydroxybutane-1,2,3-tricarboxylate <=> (Z)-But-2-ene-1,2,3-tricarboxylate + H2O (R04425, EC 4.2.1.99). Catalysed by aconitate hydratase A / 2-methylisocitrate dehydratase: BSQ49_09315.
D-Fructose 6-phosphate <=> D-Mannose 6-phosphate. D-Mannose 6-phosphate <=> D-Fructose 6-phosphate (R00772, EC 5.3.1.8). Catalysed by mannose-6-phosphate isomerase: BSQ49_07100.
4-(Cytidine 5'-diphospho)-2-C-methyl-D-erythritol <=> 2-Phospho-4-(cytidine 5'-diphospho)-2-C-methyl-D-erythritol. 4-(Cytidine 5'-diphospho)-2-C-methyl-D-erythritol + ATP <=> 2-Phospho-4-(cytidine 5'-diphospho)-2-C-methyl-D-erythritol + ADP (R05634, EC 2.7.1.148). Catalysed by 4-diphosphocytidyl-2-C-methyl-D-erythritol kinase: BSQ49_02365.
Anthraniloyl-CoA <=> 2-Methylquinolin-4-ol. Anthraniloyl-CoA + 2 Malonyl-CoA <=> 2-Methylquinolin-4-ol + 3 CO2 + 3 CoA (R12049, EC 2.3.1.-). Catalysed by acyl carrier protein: BSQ49_03600, BSQ49_07595.
Indoleglycerol phosphate <=> Indole. Indoleglycerol phosphate <=> Indole + D-Glyceraldehyde 3-phosphate (R02340, EC 4.2.1.20). Catalysed by tryptophan synthase beta chain: BSQ49_09235.
2-Dehydropantoate <=> (R)-Pantoate. (R)-Pantoate + NADP+ <=> 2-Dehydropantoate + NADPH + H+ (R02472, EC 1.1.1.169). Catalysed by 2-dehydropantoate 2-reductase: BSQ49_00625, BSQ49_00635.
7,8-Dihydroneopterin 3'-triphosphate <=> 6-Carboxy-5,6,7,8-tetrahydropterin. 7,8-Dihydroneopterin 3'-triphosphate + H2O <=> 6-Carboxy-5,6,7,8-tetrahydropterin + Acetaldehyde + Triphosphate (R09959, EC 4.1.2.50). Catalysed by 6-pyruvoyltetrahydropterin/6-carboxytetrahydropterin synthase: BSQ49_04455.
7-Carboxy-7-carbaguanine <=> 7-Cyano-7-carbaguanine. 2 ATP + Ammonia + 7-Carboxy-7-carbaguanine <=> 2 AMP + 2 Diphosphate + 7-Cyano-7-carbaguanine (R09978, EC 6.3.4.20). Catalysed by 7-cyano-7-deazaguanine synthase: BSQ49_09025.
7-Cyano-7-carbaguanine <=> 7-Aminomethyl-7-carbaguanine. 7-Aminomethyl-7-carbaguanine + 2 NADP+ <=> 7-Cyano-7-carbaguanine + 2 NADPH + 2 H+ (R07605, EC 1.7.1.13). Catalysed by 7-cyano-7-deazaguanine reductase: BSQ49_09030.
Shikimate <=> Shikimate 3-phosphate. ATP + Shikimate <=> ADP + Shikimate 3-phosphate (R02412, EC 2.7.1.71). Catalysed by shikimate kinase: BSQ49_00405.
Shikimate 3-phosphate <=> 5-O-(1-Carboxyvinyl)-3-phosphoshikimate. Phosphoenolpyruvate + Shikimate 3-phosphate <=> Orthophosphate + 5-O-(1-Carboxyvinyl)-3-phosphoshikimate (R03460, EC 2.5.1.19). Catalysed by 3-phosphoshikimate 1-carboxyvinyltransferase: BSQ49_00395.
5-O-(1-Carboxyvinyl)-3-phosphoshikimate <=> Chorismate. 5-O-(1-Carboxyvinyl)-3-phosphoshikimate <=> Chorismate + Orthophosphate (R01714, EC 4.2.3.5). Catalysed by chorismate synthase: BSQ49_00390.
5,10-Methylenetetrahydrofolate <=> 5-Methyltetrahydrofolate. 5-Methyltetrahydrofolate + NAD+ <=> 5,10-Methylenetetrahydrofolate + NADH + H+ (R07168, EC 1.5.1.54). Catalysed by methylenetetrahydrofolate reductase (NADH): BSQ49_07135.
2-Oxo-3-hydroxy-4-phosphobutanoate <=> O-Phospho-4-hydroxy-L-threonine. O-Phospho-4-hydroxy-L-threonine + 2-Oxoglutarate <=> 2-Oxo-3-hydroxy-4-phosphobutanoate + L-Glutamate (R05085, EC 2.6.1.52). Catalysed by phosphoserine aminotransferase: BSQ49_11120.
2-Dehydro-3-deoxy-6-phospho-D-gluconate <=> D-Glyceraldehyde 3-phosphate + Pyruvate (R05605, EC 4.1.2.14). Catalysed by 2-dehydro-3-deoxyphosphogluconate aldolase / (4S)-4-hydroxy-2-oxoglutarate aldolase: BSQ49_00655.
D-Galactonate <=> 2-Dehydro-3-deoxy-D-galactonate. D-Galactonate <=> 2-Dehydro-3-deoxy-D-galactonate + H2O (R03033, EC 4.2.1.6). Catalysed by galactonate dehydratase: BSQ49_00675.
Thiamin monophosphate <=> Thiamine. Thiamin monophosphate + H2O <=> Thiamine + Orthophosphate (R02135, EC 3.1.3.100). Catalysed by ribosome biogenesis GTPase / thiamine phosphate phosphatase: BSQ49_07635.
Thiamine <=> Thiamin diphosphate. ATP + Thiamine <=> AMP + Thiamin diphosphate (R00619, EC 2.7.6.2). Catalysed by thiamine pyrophosphokinase: BSQ49_07625.
3-Ureidopropionate <=> beta-Alanine. 3-Ureidopropionate + H2O <=> beta-Alanine + CO2 + Ammonia (R00905, EC 3.5.1.6). Catalysed by beta-ureidopropionase / N-carbamoyl-L-amino-acid hydrolase: BSQ49_10130.
(R)-3-Ureidoisobutyrate <=> (R)-3-Amino-2-methylpropanoate. (R)-3-Ureidoisobutyrate + H2O <=> (R)-3-Amino-2-methylpropanoate + CO2 + Ammonia (R04666, EC 3.5.1.6). Catalysed by beta-ureidopropionase / N-carbamoyl-L-amino-acid hydrolase: BSQ49_10130.
L-Threonine <=> 2-Oxobutanoate. L-Threonine <=> 2-Oxobutanoate + Ammonia (R00996, EC 4.3.1.19). Catalysed by threonine dehydratase: BSQ49_05285, BSQ49_10200.
7,8-Dihydroneopterin 3'-triphosphate <=> 6-Pyruvoyltetrahydropterin. 7,8-Dihydroneopterin 3'-triphosphate <=> 6-Pyruvoyltetrahydropterin + Triphosphate (R04286, EC 4.2.3.12). Catalysed by 6-pyruvoyltetrahydropterin/6-carboxytetrahydropterin synthase: BSQ49_04455.
Ammonia <=> L-Glutamine. ATP + L-Glutamate + Ammonia <=> ADP + Orthophosphate + L-Glutamine (R00253, EC 6.3.1.2). Catalysed by glutamine synthetase: BSQ49_07685.
Indoleglycerol phosphate <=> L-Tryptophan. L-Serine + Indoleglycerol phosphate <=> L-Tryptophan + D-Glyceraldehyde 3-phosphate + H2O (R02722, EC 4.2.1.20). Catalysed by tryptophan synthase beta chain: BSQ49_09235.
Phosphoenolpyruvate <=> (2R)-O-Phospho-3-sulfolactate. (2R)-O-Phospho-3-sulfolactate <=> Sulfite + Phosphoenolpyruvate (R07476, EC 4.4.1.19). Catalysed by phosphosulfolactate synthase: BSQ49_02940.
L-Tyrosine <=> 3-(4-Hydroxyphenyl)pyruvate. L-Tyrosine + 2-Oxoglutarate <=> 3-(4-Hydroxyphenyl)pyruvate + L-Glutamate (R00734, EC 2.6.1.9). Catalysed by histidinol-phosphate aminotransferase: BSQ49_08405, BSQ49_08905.
O-Phospho-L-homoserine <=> L-Threonine. O-Phospho-L-homoserine + H2O <=> L-Threonine + Orthophosphate (R01466, EC 4.2.3.1). Catalysed by threonine synthase: BSQ49_00340.
L-Serine <=> Pyruvate. L-Serine <=> Pyruvate + Ammonia (R00220, EC 4.3.1.19). Catalysed by threonine dehydratase: BSQ49_05285, BSQ49_10200.
Decaprenol phosphate + UDP-N-acetyl-D-glucosamine <=> GlcNAc-pyrophosphoryldecaprenol. UDP-N-acetyl-D-glucosamine + Decaprenol phosphate <=> UMP + GlcNAc-pyrophosphoryldecaprenol (R12075, EC 2.7.8.35). Catalysed by UDP-GlcNAc:undecaprenyl-phosphate/decaprenyl-phosphate GlcNAc-1-phosphate transferase: BSQ49_03000.
1D-myo-Inositol 3-phosphate <=> myo-Inositol. 1D-myo-Inositol 3-phosphate + H2O <=> myo-Inositol + Orthophosphate (R01187, EC 3.1.3.25). Catalysed by myo-inositol-1(or 4)-monophosphatase: BSQ49_07355.
Dihydrolipoylprotein <=> Lipoylprotein. Dihydrolipoylprotein + NAD+ <=> Lipoylprotein + NADH + H+ (R03815, EC 1.8.1.4). Catalysed by dihydrolipoyl dehydrogenase: BSQ49_00280, BSQ49_09695.
1-Acyl-sn-glycerol 3-phosphate <=> Phosphatidate. Phosphatidate + CoA <=> 1-Acyl-sn-glycerol 3-phosphate + Acyl-CoA (R02241, EC 2.3.1.51). Catalysed by 1-acyl-sn-glycerol-3-phosphate acyltransferase: BSQ49_06770.
(S)-1-Pyrroline-5-carboxylate <=> L-Proline. L-Proline + NAD+ <=> (S)-1-Pyrroline-5-carboxylate + NADH + H+ (R01248, EC 1.5.1.2). Catalysed by pyrroline-5-carboxylate reductase: BSQ49_02665, BSQ49_09300.
Guanine <=> Xanthine. Guanine + H2O <=> Xanthine + Ammonia (R01676, EC 3.5.4.3). Catalysed by guanine deaminase: BSQ49_09050.
Phenylpyruvate <=> L-Phenylalanine. L-Phenylalanine + 2-Oxoglutarate <=> Phenylpyruvate + L-Glutamate (R00694, EC 2.6.1.9). Catalysed by histidinol-phosphate aminotransferase: BSQ49_08405, BSQ49_08905.
Succinate semialdehyde <=> Succinate. Succinate semialdehyde + NAD+ + H2O <=> Succinate + NADH + H+ (R00713, EC 1.2.1.16). Catalysed by succinate-semialdehyde dehydrogenase / glutarate-semialdehyde dehydrogenase: BSQ49_00475, BSQ49_08910, BSQ49_09755.
Succinate semialdehyde <=> Succinate. Succinate semialdehyde + NADP+ + H2O <=> Succinate + NADPH + H+ (R00714, EC 1.2.1.16, 1.2.1.79). Catalysed by succinate-semialdehyde dehydrogenase / glutarate-semialdehyde dehydrogenase: BSQ49_00475, BSQ49_08910, BSQ49_09755.
Benzyl alcohol <=> Benzaldehyde. Benzyl alcohol + NAD+ <=> Benzaldehyde + NADH + H+ (R01763, EC 1.1.1.90). Catalysed by aryl-alcohol dehydrogenase: BSQ49_10820.
Phosphatidate <=> CDP-diacylglycerol. CTP + Phosphatidate <=> Diphosphate + CDP-diacylglycerol (R01799, EC 2.7.7.41). Catalysed by phosphatidate cytidylyltransferase: BSQ49_06725.
O-Acetyl-L-serine + Hydrogen sulfide <=> L-Cysteine. O-Acetyl-L-serine + Hydrogen sulfide <=> L-Cysteine + Acetate (R00897, EC 2.5.1.47). Catalysed by cysteine synthase: BSQ49_06495.
L-Ornithine <=> Putrescine. L-Ornithine <=> Putrescine + CO2 (R00670, EC 4.1.1.17). Catalysed by ornithine decarboxylase: BSQ49_00470.
D-Glucose 1-phosphate <=> D-Glucose 6-phosphate (R08639, EC 5.4.2.2). Catalysed by phosphoglucomutase: BSQ49_03095.
UDP-N-acetyl-alpha-D-glucosamine <=> UDP-N-acetyl-D-mannosamine (R00420, EC 5.1.3.14). Catalysed by UDP-N-acetylglucosamine 2-epimerase (non-hydrolysing): BSQ49_02200.
D-Ribose 5-phosphate <=> 5-Phospho-alpha-D-ribose 1-diphosphate. ATP + D-Ribose 5-phosphate <=> AMP + 5-Phospho-alpha-D-ribose 1-diphosphate (R01049, EC 2.7.6.1). Catalysed by ribose-phosphate pyrophosphokinase: BSQ49_00935, BSQ49_02410.
2-Oxoadipate <=> Glutaryl-CoA. 2-Oxoadipate + CoA + NAD+ <=> Glutaryl-CoA + CO2 + NADH + H+ (R01933, EC 1.2.1.-). Catalysed by dihydrolipoyl dehydrogenase: BSQ49_00280, BSQ49_09695.
Malonyl-[acyl-carrier protein] + Hexadecanoyl-[acp] <=> 3-Oxostearoyl-[acp]. Hexadecanoyl-[acp] + Malonyl-[acyl-carrier protein] <=> 3-Oxostearoyl-[acp] + Acyl-carrier protein + CO2 (R07762, EC 2.3.1.179). Catalysed by 3-oxoacyl-[acyl-carrier-protein] synthase II: BSQ49_03615.
3-Oxostearoyl-[acp] <=> (3R)-3-Hydroxyoctadecanoyl-[acyl-carrier protein]. 3-Oxostearoyl-[acp] + NADPH + H+ <=> (3R)-3-Hydroxyoctadecanoyl-[acyl-carrier protein] + NADP+ (R07763, EC 1.1.1.100). Catalysed by 3-oxoacyl-[acyl-carrier protein] reductase: BSQ49_03350, BSQ49_03610.
(3R)-3-Hydroxyoctadecanoyl-[acyl-carrier protein] <=> (2E)-Octadecenoyl-[acp]. (3R)-3-Hydroxyoctadecanoyl-[acyl-carrier protein] <=> (2E)-Octadecenoyl-[acp] + H2O (R07764, EC 2.3.1.-, 4.2.1.-). Catalysed by 3-hydroxyacyl-[acyl-carrier-protein] dehydratase: BSQ49_03585, BSQ49_03625.
(2E)-Octadecenoyl-[acp] <=> Octadecanoyl-[acyl-carrier protein]. (2E)-Octadecenoyl-[acp] + NADH + H+ <=> Octadecanoyl-[acyl-carrier protein] + NAD+ (R07765, EC 1.3.1.9). Catalysed by enoyl-[acyl-carrier protein] reductase I: BSQ49_03645.
Octanoic acid <=> [Lipoyl-carrier protein E2]-N6-octanoyl-L-lysine. ATP + Octanoic acid + Lipoyl-carrier protein E2 <=> [Lipoyl-carrier protein E2]-N6-octanoyl-L-lysine + AMP + Diphosphate (R12429, EC 6.3.1.20). Catalysed by lipoate---protein ligase: BSQ49_00285, BSQ49_10020.
CoA <=> Acyl-carrier protein. CoA + Apo-[acyl-carrier protein] <=> Adenosine 3',5'-bisphosphate + Acyl-carrier protein (R01625, EC 2.7.8.7). Catalysed by holo-[acyl-carrier protein] synthase: BSQ49_02540.
Propanoyl-CoA <=> Propanoyl phosphate. Propanoyl-CoA + Orthophosphate <=> Propanoyl phosphate + CoA (R00921, EC 2.3.1.8). Catalysed by phosphate acetyltransferase: BSQ49_03225.
Fumarate <=> L-Aspartate. L-Aspartate <=> Fumarate + Ammonia (R00490, EC 4.3.1.1). Catalysed by aspartate ammonia-lyase: aspA (BSQ49_09070).
L-Glutamate <=> L-Glutamine. L-Glutamine + H2O <=> L-Glutamate + Ammonia (R00256, EC 3.5.1.2, 6.3.5.5). Catalysed by carbamoyl-phosphate synthase large subunit: BSQ49_03965; carbamoyl-phosphate synthase small subunit: BSQ49_03960; phosphoribosylformylglycinamidine synthase subunit PurQ / glutaminase: BSQ49_03475.
2-Oxoglutaramate <=> 2-Oxoglutarate. 2-Oxoglutaramate + H2O <=> 2-Oxoglutarate + Ammonia (R00269, EC 3.5.1.3). Catalysed by omega-amidase: BSQ49_01845.
L-Glutamate <=> D-Glutamate (R00260, EC 5.1.1.3). Catalysed by glutamate racemase: BSQ49_04275.
2-Oxoglutarate <=> L-Glutamate. 2 L-Glutamate + NADP+ <=> L-Glutamine + 2-Oxoglutarate + NADPH + H+ (R00114, EC 1.4.1.13). Catalysed by glutamate synthase (NADPH) large chain: BSQ49_11355; glutamate synthase (NADPH) small chain: BSQ49_11350.
(4R)-4-Hydroxy-2-oxoglutarate <=> L-erythro-4-Hydroxyglutamate. D-Aspartate + (4R)-4-Hydroxy-2-oxoglutarate <=> Oxaloacetate + L-erythro-4-Hydroxyglutamate (R05053, EC 2.6.1.21). Catalysed by D-alanine transaminase: BSQ49_05380.
Glyoxylate <=> Glycolate. Glycolate + Acceptor <=> Glyoxylate + Reduced acceptor (R00476, EC 1.1.99.14). Catalysed by glycolate dehydrogenase FAD-linked subunit: BSQ49_10295.

The pathway described above: Metabolic pathways - Liquorilactobacillus hordei
KEGG pathway lhw01100
